pairedModel_1A01_Kbase.sbml_AS40_Kbase (ashi198/FBA_analysis): Reactions with no subsystem (part 9 of 10)
Organism: an organism or community that the file does not name
2070 reactions.

reaction | equation | compartment | EC | gene rule | PMID
AS40_Kbase.sbml_R_rxn01100_c0: ATP 3 phospho D glycerate 1 phosphotransferase | ATP + 3 Phosphoglycerate <=> ADP + 1 3 Bisphospho D glycerate | cytosol_0 | - | - | -
AS40_Kbase.sbml_R_rxn01106_c0: 2 Phospho D glycerate 2 3 phosphomutase | 2 Phospho D glycerate <=> 3 Phosphoglycerate | cytosol_0 | - | - | -
AS40_Kbase.sbml_R_rxn01333_c0: sedoheptulose 7 phosphate D glyceraldehyde 3 phosphate glyceronetransferase | Glyceraldehyde3 phosphate + Sedoheptulose7 phosphate <=> D fructose 6 phosphate + D Erythrose4 phosphate | cytosol_0 | - | - | -
AS40_Kbase.sbml_R_rxn00545_c0: ATP D fructose 6 phosphate 1 phosphotransferase | ATP + D fructose 6 phosphate => H plus + ADP + D fructose 1 6 bisphosphate | cytosol_0 | - | - | -
AS40_Kbase.sbml_R_rxn00549_c0: D Fructose 1 6 bisphosphate 1 phosphohydrolase | H2O + D fructose 1 6 bisphosphate => Phosphate + D fructose 6 phosphate | cytosol_0 | - | - | -
AS40_Kbase.sbml_R_rxn02380_c0: beta D Glucose 6 phosphate ketol isomerase | beta D Glucose 6 phosphate <=> D fructose 6 phosphate | cytosol_0 | - | - | -
AS40_Kbase.sbml_R_rxn00785_c0: D Fructose 6 phosphate D glyceraldehyde 3 phosphate glycolaldehyde transferase | D fructose 6 phosphate + Glyceraldehyde3 phosphate <=> D Xylulose5 phosphate + D Erythrose4 phosphate | cytosol_0 | - | - | -
AS40_Kbase.sbml_R_rxn01116_c0: D Ribulose 5 phosphate 3 epimerase | D Ribulose5 phosphate <=> D Xylulose5 phosphate | cytosol_0 | - | - | -
AS40_Kbase.sbml_R_rxn01200_c0: Sedoheptulose 7 phosphate D glyceraldehyde 3 phosphate glycolaldehyde transferase | Glyceraldehyde3 phosphate + Sedoheptulose7 phosphate <=> D Xylulose5 phosphate + ribose 5 phosphate | cytosol_0 | - | - | -
AS40_Kbase.sbml_R_rxn00777_c0: D ribose 5 phosphate aldose ketose isomerase | ribose 5 phosphate <=> D Ribulose5 phosphate | cytosol_0 | - | - | -
AS40_Kbase.sbml_R_rxn05040_c0: D ribulose 5 phosphate formate lyase L 3 4 dihydroxybutan 2 one 4 phosphate forming | D Ribulose5 phosphate => H plus + Formate + 3 4 dihydroxy 2 butanone4 phosphate | cytosol_0 | - | - | -
AS40_Kbase.sbml_R_rxn01117_c0: D arabinose 5 phosphate aldose ketose isomerase | D Arabinose5 phosphate <=> D Ribulose5 phosphate | cytosol_0 | - | - | -
AS40_Kbase.sbml_R_rxn00558_c0: D glucose 6 phosphate aldose ketose isomerase | D glucose 6 phosphate <=> D fructose 6 phosphate | cytosol_0 | - | - | -
AS40_Kbase.sbml_R_rxn00559_c0: D mannose 6 phosphate aldose ketose isomerase | D mannose 6 phosphate <=> D fructose 6 phosphate | cytosol_0 | - | - | -
AS40_Kbase.sbml_R_rxn00784_c0: 2 deoxy D ribose 5 phosphate acetaldehyde lyase D glyceraldehyde 3 phosphate forming | deoxyribose 5 phosphate <=> Glyceraldehyde3 phosphate + Acetaldehyde | cytosol_0 | - | - | -
AS40_Kbase.sbml_R_rxn00506_c0: Acetaldehyde NAD plus oxidoreductase | NAD + H2O + Acetaldehyde => 2 H plus + NADH + Acetate | cytosol_0 | - | - | -
AS40_Kbase.sbml_R_rxn00507_c0: Acetaldehyde NADP plus oxidoreductase | NADP + H2O + Acetaldehyde => 2 H plus + NADPH + Acetate | cytosol_0 | - | - | -
AS40_Kbase.sbml_R_rxn00474_c0: L serine hydro lyase adding indole L tryptophan forming | L Serine + indol => H2O + L Tryptophan | cytosol_0 | - | - | -
AS40_Kbase.sbml_R_rxn00478_c0: L tryptophan oxygen 2 3 oxidoreductase decyclizing | O2 + L Tryptophan => N Formylkynurenine | cytosol_0 | - | - | -
AS40_Kbase.sbml_R_rxn01964_c0: L serine hydro lyase adding 1 C indol 3 ylglycerol 3 phosphate L tryptophan and glyceraldehyde 3 phosphate forming | L Serine + Indoleglycerol phosphate => H2O + Glyceraldehyde3 phosphate + L Tryptophan | cytosol_0 | - | - | -
AS40_Kbase.sbml_R_rxn02011_c0: UDP N acetylmuramoyl L alanyl D glutamate L meso 2 6 diaminoheptanedioate gamma ligase ADP forming | ATP + meso 2 6 Diaminopimelate + UDP N acetylmuramoyl L alanyl D glutamate => H plus + ADP + Phosphate + UDP N acetylmuramoyl L alanyl D gamma glutamyl meso 2 6 diaminopimelate | cytosol_0 | - | - | -
AS40_Kbase.sbml_R_rxn03164_c0: UDP N acetylmuramoyl L alanyl D glutamyl meso 2 6 diaminoheptanedioate D alanyl D alanine ligaseADP forming | ATP + UDP N acetylmuramoyl L alanyl D gamma glutamyl meso 2 6 diaminopimelate + Ala => H plus + ADP + Phosphate + UDP N acetylmuramoyl L alanyl D glutamyl 6 carboxy L lysyl D alanyl D alanine | cytosol_0 | - | - | -
AS40_Kbase.sbml_R_rxn03084_c0: 5 Phosphoribosylformylglycinamide L glutamine amido ligase ADP forming | ATP + H2O + L Glutamine + N Formyl GAR => H plus + ADP + Phosphate + L Glutamate + 5 Phosphoribosylformylglycinamidine | cytosol_0 | - | - | -
AS40_Kbase.sbml_R_rxn02937_c0: 2 Formamido N1 5 phosphoribosylacetamidine cyclo ligase ADP forming | ATP + 5 Phosphoribosylformylglycinamidine => H plus + ADP + Phosphate + AIR | cytosol_0 | - | - | -
AS40_Kbase.sbml_R_rxn05114_c0: 5 amino 1 5 phospho D ribosylimidazole carbon dioxide ligase ADP forming | ATP + H2CO3 + AIR => H plus + ADP + Phosphate + 5 phosphoribosyl 5 carboxyaminoimidazole | cytosol_0 | - | - | -
AS40_Kbase.sbml_R_rxn05115_c0: 5 carboxyamino 1 5 phospho D ribosylimidazole carboxymutase | 5 phosphoribosyl 5 carboxyaminoimidazole <=> 5 Phosphoribosyl 4 carboxy 5 aminoimidazole | cytosol_0 | - | - | -
AS40_Kbase.sbml_R_rxn03147_c0: 1 5 Phosphoribosyl 5 amino 4 carboxyimidazole L aspartate ligase ADP forming | ATP + L Aspartate + 5 Phosphoribosyl 4 carboxy 5 aminoimidazole => H plus + ADP + Phosphate + SAICAR | cytosol_0 | - | - | -
AS40_Kbase.sbml_R_rxn08890_c0: murein D D carboxypeptidase murein5px4p periplasm | H2O + two disacharide linked murein units pentapeptide crosslinked tetrapeptide A2pm D ala middle of chain <=> two disacharide linked murein units tetrapeptide corsslinked tetrapeptide A2pm D ala middle of chain + D Alanine | cytosol_0 | - | - | -
AS40_Kbase.sbml_R_rxn08895_c0: murein D D endopeptidase murein4px4p periplasm | H2O + two disacharide linked murein units tetrapeptide corsslinked tetrapeptide A2pm D ala middle of chain <=> two linked disacharide tetrapeptide murein units uncrosslinked middle of chain | cytosol_0 | - | - | -
AS40_Kbase.sbml_R_rxn12642_c0: RXN0 6978c | H2O + Ala His <=> L Alanine + L Histidine | cytosol_0 | - | - | -
AS40_Kbase.sbml_R_rxn00262_c0: L Aspartic acid oxygen oxidoreductase deaminating | H2O + L Aspartate + O2 => Oxaloacetate + NH3 + H2O2 | cytosol_0 | - | - | -
AS40_Kbase.sbml_R_rxn00256_c0: acetyl CoA oxaloacetate C acetyltransferase thioester hydrolysing | Acetyl CoA + Oxaloacetate + H2O => H plus + CoA + Citrate | cytosol_0 | - | - | -
AS40_Kbase.sbml_R_rxn00974_c0: citrate hydro lyase cis aconitate forming | Citrate <=> H2O + cis Aconitate | cytosol_0 | - | - | -
AS40_Kbase.sbml_R_rxn01388_c0: isocitrate hydro lyase cis aconitate forming | Isocitrate <=> H2O + cis Aconitate | cytosol_0 | - | - | -
AS40_Kbase.sbml_R_rxn00337_c0: ATP L aspartate 4 phosphotransferase | ATP + L Aspartate <=> ADP + 4 Phospho L aspartate | cytosol_0 | - | - | -
AS40_Kbase.sbml_R_rxn00348_c0: aspartate racemase | L Aspartate <=> D Aspartate | cytosol_0 | - | - | -
AS40_Kbase.sbml_R_rxn01018_c0: carbamoyl phosphate L aspartate carbamoyltransferase | L Aspartate + Carbamoylphosphate => H plus + Phosphate + N Carbamoyl L aspartate | cytosol_0 | - | - | -
AS40_Kbase.sbml_R_rxn00338_c0: L aspartate oxygen oxidoreductase | L Aspartate + O2 => H plus + H2O2 + Iminoaspartate | cytosol_0 | - | - | -
AS40_Kbase.sbml_R_rxn00830_c0: Isopentenyl diphosphate delta3 delta2 isomerase | Isopentenyldiphosphate <=> DMAPP | cytosol_0 | - | - | -
AS40_Kbase.sbml_R_rxn01213_c0: GPPSYN RXN | Isopentenyldiphosphate + DMAPP => PPi + H plus + Geranyldiphosphate | cytosol_0 | - | - | -
AS40_Kbase.sbml_R_rxn01466_c0: Geranyl diphosphate isopentenyl diphosphate geranyltrans transferase | Isopentenyldiphosphate + Geranyldiphosphate => PPi + H plus + Farnesyldiphosphate | cytosol_0 | - | - | -
AS40_Kbase.sbml_R_rxn03843_c0: Farnesyl diphosphate Isopentenyl diphosphate farnesyl cistransferase | Isopentenyldiphosphate + Farnesyldiphosphate => PPi + H plus + trans trans cis Geranylgeranyl diphosphate | cytosol_0 | - | - | -
AS40_Kbase.sbml_R_rxn04308_c0: 2E 6E farnesyl diphosphate isopentenyl diphosphate cistransferase adding 8 isopentenyl units | 7 Isopentenyldiphosphate + trans trans cis Geranylgeranyl diphosphate => 7 PPi + 7 H plus + Bactoprenyl diphosphate | cytosol_0 | - | - | -
AS40_Kbase.sbml_R_rxn16108_c0: 2E 6E farnesyl diphosphate isopentenyl diphosphate farnesyltranstransferase adding 4 isopentenyl units | 4 Isopentenyldiphosphate + Farnesyldiphosphate => 4 PPi + 4 H plus + all trans Heptaprenyl diphosphate | cytosol_0 | - | - | -
AS40_Kbase.sbml_R_rxn12008_c0: R05611 | Isopentenyldiphosphate + all trans Heptaprenyl diphosphate => PPi + H plus + Farnesylfarnesylgeraniol | cytosol_0 | - | - | -
AS40_Kbase.sbml_R_rxn08333_c0: 1 4 dihydroxy 2 naphthoate octaprenyltransferase | 1 4 Dihydroxy 2 naphthoate + Farnesylfarnesylgeraniol => PPi + CO2 + 2 Demethylmenaquinol 8 | cytosol_0 | - | - | -
AS40_Kbase.sbml_R_rxn03893_c0: all trans octaprenyl diphosphate 4 hydroxybenzoate 3 octaprenyltransferase | Farnesylfarnesylgeraniol + 4 Hydroxybenzoate => PPi + H plus + 3 Octaprenyl 4 hydroxybenzoate | cytosol_0 | - | - | -
AS40_Kbase.sbml_R_rxn01446_c0: Deoxyguanosine orthophosphate ribosyltransferase | Phosphate + Deoxyguanosine <=> Guanine + deoxyribose 1 phosphate | cytosol_0 | - | - | -
AS40_Kbase.sbml_R_rxn00165_c0: L serine ammonia lyase | L Serine => NH3 + Pyruvate | cytosol_0 | - | - | -
AS40_Kbase.sbml_R_rxn09167_c0: pyruvic cytochrome b1 dehydrogenase | H2O + Ubiquinone 8 + Pyruvate => CO2 + Ubiquinol 8 + Acetate | cytosol_0 | - | - | -
AS40_Kbase.sbml_R_rxn05109_c0: R07399 | Acetyl CoA + H2O + Pyruvate => H plus + CoA + D Citramalate | cytosol_0 | - | - | -
AS40_Kbase.sbml_R_rxn00154_c0: pyruvate NAD plus 2 oxidoreductase CoA acetylating | CoA + NAD + Pyruvate => Acetyl CoA + NADH + CO2 | cytosol_0 | - | - | -
AS40_Kbase.sbml_R_rxn00874_c0: butanoyl CoA acetyl CoA C butanoyltransferase | Acetyl CoA + Butyryl CoA <=> CoA + 3 Oxohexanoyl CoA | cytosol_0 | - | - | -
AS40_Kbase.sbml_R_rxn08766_c0: FabH | Acetyl CoA + Malonyl acyl carrierprotein => CoA + CO2 + Acetoacetyl ACP | cytosol_0 | - | - | -
AS40_Kbase.sbml_R_rxn06673_c0: Acetyl CoA carbon dioxide ligase ADP forming | Acetyl CoA + Carboxybiotin carboxyl carrier protein => Holo carboxylase + Malonyl CoA | cytosol_0 | - | - | -
AS40_Kbase.sbml_R_rxn06672_c0: biotin carboxyl carrier protein carbon dioxide ligase ADP forming | ATP + H2CO3 + Holo carboxylase => H plus + ADP + Phosphate + Carboxybiotin carboxyl carrier protein | cytosol_0 | - | - | -
AS40_Kbase.sbml_R_rxn01303_c0: Acetyl CoA L homoserine O acetyltransferase | Acetyl CoA + L Homoserine => CoA + O Acetyl L homoserine | cytosol_0 | - | - | -
AS40_Kbase.sbml_R_rxn00952_c0: O acetyl L homoserine hydrogen sulfide S 3 amino 3 carboxypropyltransferase | H2S + O Acetyl L homoserine => Homocysteine + Acetate | cytosol_0 | - | - | -
AS40_Kbase.sbml_R_rxn15167_c0: L serine hydro lyase adding homocysteine L cystathionine forming | L Serine + Homocysteine <=> H2O + L Cystathionine | cytosol_0 | - | - | -
AS40_Kbase.sbml_R_rxn02680_c0: Octanoyl CoA acetyl CoA C acyltransferase | Acetyl CoA + Octanoyl CoA <=> CoA + 3 Oxodecanoyl CoA | cytosol_0 | - | - | -
AS40_Kbase.sbml_R_rxn03243_c0: Decanoyl CoA acetyl CoA C acyltransferase | Acetyl CoA + Decanoyl CoA <=> CoA + 3 Oxododecanoyl CoA | cytosol_0 | - | - | -
AS40_Kbase.sbml_R_rxn00533_c0: Acetyl CoA carbon dioxide ligase ADP forming | Acetyl CoA + ATP + H2CO3 => H plus + ADP + Phosphate + Malonyl CoA | cytosol_0 | - | - | -
AS40_Kbase.sbml_R_rxn00676_c0: acetyl CoA propanoyl CoA 2 C acetyltransferase | Acetyl CoA + Propionyl CoA <=> CoA + 2 Methylacetoacetyl CoA | cytosol_0 | - | - | -
AS40_Kbase.sbml_R_rxn00991_c0: S 3 hydroxy 3 methylglutaryl CoA acetoacetate lyase acetyl CoA forming | HMG CoA <=> Acetyl CoA + Acetoacetate | cytosol_0 | - | - | -
AS40_Kbase.sbml_R_rxn00274_c0: Acetyl CoA glycine C acetyltransferase | Acetyl CoA + Glycine => CoA + L 2 Amino acetoacetate | cytosol_0 | - | - | -
AS40_Kbase.sbml_R_rxn03638_c0: Acetyl CoA D glucosamine 1 phosphate N acetyltransferase | Acetyl CoA + D Glucosamine1 phosphate => H plus + CoA + N Acetyl D glucosamine1 phosphate | cytosol_0 | - | - | -
AS40_Kbase.sbml_R_rxn00293_c0: UTP N acetyl alpha D glucosamine 1 phosphate uridylyltransferase | UTP + N Acetyl D glucosamine1 phosphate => PPi + UDP N acetylglucosamine | cytosol_0 | - | - | -
AS40_Kbase.sbml_R_rxn10307_c0: palmitoyl lipoteichoic acid synthesis n24 linked N acetylglucosamine substituted | 24 UDP N acetylglucosamine + Palmitoyllipoteichoic acid n24 linked unsubstituted <=> 24 UDP + Palmitoyllipoteichoic acid n24 linked N acetyl D glucosamine | cytosol_0 | - | - | -
AS40_Kbase.sbml_R_rxn10314_c0: anteisopentadecanoyl lipoteichoic acid synthesis n24 linked N acetylglucosamine substituted | 24 UDP N acetylglucosamine + Anteisopentadecanoyllipoteichoic acid n24 linked unsubstituted <=> 24 UDP + Anteisopentadecanoyllipoteichoic acid n24 linked N acetyl D glucosamine | cytosol_0 | - | - | -
AS40_Kbase.sbml_R_rxn10313_c0: isopentadecanoyl lipoteichoic acid synthesis n24 linked N acetylglucosamine substituted | 24 UDP N acetylglucosamine + Isopentadecanoyllipoteichoic acid n24 linked unsubstituted <=> 24 UDP + Isopentadecanoyllipoteichoic acid n24 linked N acetyl D glucosamine | cytosol_0 | - | - | -
AS40_Kbase.sbml_R_rxn10309_c0: stearoyl lipoteichoic acid synthesis n24 linked N acetylglucosamine substituted | 24 UDP N acetylglucosamine + Stearoyllipoteichoic acid n24 linked unsubstituted <=> 24 UDP + Stearoyllipoteichoic acid n24 linked N acetyl D glucosamine | cytosol_0 | - | - | -
AS40_Kbase.sbml_R_rxn10315_c0: isohexadecanoyl lipoteichoic acid synthesis n24 linked N acetylglucosamine substituted | 24 UDP N acetylglucosamine + Isohexadecanoyllipoteichoic acid n24 linked unsubstituted <=> 24 UDP + Isohexadecanoyllipoteichoic acid n24 linked N acetyl D glucosamine | cytosol_0 | - | - | -
AS40_Kbase.sbml_R_rxn10308_c0: myristoyl lipoteichoic acid synthesis n24 linked N acetylglucosamine substituted | 24 UDP N acetylglucosamine + Myristoyllipoteichoic acid n24 linked unsubstituted <=> 24 UDP + Myristoyllipoteichoic acid n24 linked N acetyl D glucosamine | cytosol_0 | - | - | -
AS40_Kbase.sbml_R_rxn10312_c0: isotetradecanoyl lipoteichoic acid synthesis n24 linked N acetylglucosamine substituted | 24 UDP N acetylglucosamine + Isotetradecanoyllipoteichoic acid n24 linked unsubstituted <=> 24 UDP + Isotetradecanoyllipoteichoic acid n24 linked N acetyl D glucosamine | cytosol_0 | - | - | -
AS40_Kbase.sbml_R_rxn06510_c0: Lauroyl CoA acetyl CoA C acyltransferase | Acetyl CoA + Lauroyl CoA => CoA + 3 Oxotetradecanoyl CoA | cytosol_0 | - | - | -
AS40_Kbase.sbml_R_rxn00988_c0: Acetoacetate CoA ligase AMP forming | CoA + ATP + Acetoacetate => PPi + H plus + AMP + Acetoacetyl CoA | cytosol_0 | - | - | -
AS40_Kbase.sbml_R_rxn10228_c0: isotetradecanoyl CDPdiacylglycerol serine O phosphatidyltransferase | L Serine + CDP 1 2 diisotetradecanoylglycerol => 2 H plus + CMP + Diisotetradecanoylphosphatidylserine | cytosol_0 | - | - | -
AS40_Kbase.sbml_R_rxn09206_c0: Phosphatidylserine syntase n C14 0 | L Serine + CDP 1 2 ditetradecanoylglycerol => 2 H plus + CMP + phosphatidylserine ditetradecanoyl | cytosol_0 | - | - | -
AS40_Kbase.sbml_R_rxn09209_c0: Phosphatidylserine syntase n C16 1 | L Serine + CDP 1 2 dihexadec 9 enoylglycerol => 2 H plus + CMP + phosphatidylserine dihexadec 9 enoyl | cytosol_0 | - | - | -
AS40_Kbase.sbml_R_rxn10230_c0: anteisopentadecanoyl CDPdiacylglycerol serine O phosphatidyltransferase | L Serine + CDP 1 2 dianteisopentadecanoylglycerol => 2 H plus + CMP + Dianteisopentadecanoylphosphatidylserine | cytosol_0 | - | - | -
AS40_Kbase.sbml_R_rxn10227_c0: anteisoheptadecanoyl CDPdiacylglycerol serine O phosphatidyltransferase | L Serine + CDP 1 2 dianteisoheptadecanoylglycerol => 2 H plus + CMP + Dianteisoheptadecanoylphosphatidylserine | cytosol_0 | - | - | -
AS40_Kbase.sbml_R_rxn09210_c0: Phosphatidylserine syntase n C18 0 | L Serine + CDP 1 2 dioctadecanoylglycerol => 2 H plus + CMP + phosphatidylserine dioctadecanoyl | cytosol_0 | - | - | -
AS40_Kbase.sbml_R_rxn09205_c0: Phosphatidylserine syntase n C12 0 | L Serine + CDP 1 2 didodecanoylglycerol => 2 H plus + CMP + phosphatidylserine didodecanoyl | cytosol_0 | - | - | -
AS40_Kbase.sbml_R_rxn10229_c0: isopentadecanoyl CDPdiacylglycerol serine O phosphatidyltransferase | L Serine + CDP 1 2 diisopentadecanoylglycerol => 2 H plus + CMP + Diisopentadecanoylphosphatidylserine | cytosol_0 | - | - | -
AS40_Kbase.sbml_R_rxn10226_c0: isoheptadecanoyl CDPdiacylglycerol serine O phosphatidyltransferase | L Serine + CDP 1 2 diisoheptadecanoylglycerol => 2 H plus + CMP + Diisoheptadecanoylphosphatidylserine | cytosol_0 | - | - | -
AS40_Kbase.sbml_R_rxn09211_c0: Phosphatidylserine syntase n C18 1 | L Serine + CDP 1 2 dioctadec 11 enoylglycerol => 2 H plus + CMP + phosphatidylserine dioctadec 11 enoyl | cytosol_0 | - | - | -
AS40_Kbase.sbml_R_rxn09207_c0: Phosphatidylserine syntase n C14 1 | L Serine + CDP 1 2 ditetradec 7 enoylglycerol => 2 H plus + CMP + phosphatidylserine ditetradec 7 enoyl | cytosol_0 | - | - | -
AS40_Kbase.sbml_R_rxn09208_c0: Phosphatidylserine syntase n C16 0 | L Serine + CDP 1 2 dihexadecanoylglycerol => 2 H plus + CMP + phosphatidylserine dihexadecanoyl | cytosol_0 | - | - | -
AS40_Kbase.sbml_R_rxn23589_c0: RXN 13329c | NH3 + Glyoxalate => H2O + Iminoglycine | cytosol_0 | - | - | -
AS40_Kbase.sbml_R_rxn02832_c0: 1R 6R 6 hydroxy 2 succinylcyclohexa 2 4 diene 1 carboxylate hydrolyase 2 succinylbenzoate forming | SHCHC => H2O + Succinylbenzoate | cytosol_0 | - | - | -
AS40_Kbase.sbml_R_rxn02831_c0: O Succinylbenzoate CoA ligase AMP forming | CoA + ATP + Succinylbenzoate => PPi + H plus + AMP + Succinylbenzoyl CoA | cytosol_0 | - | - | -
AS40_Kbase.sbml_R_rxn02898_c0: O Succinylbenzoyl CoA 1 4 dihydroxy 2 naphthoate lyase | Succinylbenzoyl CoA => CoA + 1 4 Dihydroxy 2 naphthoate | cytosol_0 | - | - | -
AS40_Kbase.sbml_R_rxn00790_c0: 5 phosphoribosylamine diphosphate phospho alpha D ribosyltransferase glutamate amidating | PRPP + H2O + L Glutamine => PPi + H plus + L Glutamate + 5 Phosphoribosylamine | cytosol_0 | - | - | -
AS40_Kbase.sbml_R_rxn00412_c0: UTP L glutamine amido ligase ADP forming | ATP + H2O + UTP + L Glutamine => 2 H plus + ADP + Phosphate + CTP + L Glutamate | cytosol_0 | - | - | -
AS40_Kbase.sbml_R_rxn09177_c0: 4 Phosphopantothenate L cysteine ligase | CTP + L Cysteine + 4 phosphopantothenate => PPi + 2 H plus + CMP + R 4 Phosphopantothenoyl L cysteine | cytosol_0 | - | - | -
AS40_Kbase.sbml_R_rxn10225_c0: isohexadecanoyl phosphatidate cytidylyltransferase | CTP + 1 2 diisohexadecanoyl sn glycerol 3 phosphate => PPi + H plus + CDP 1 2 diisohexadecanoylglycerol | cytosol_0 | - | - | -
AS40_Kbase.sbml_R_rxn08308_c0: CDP diacylglycerol synthetase n C14 1 | CTP + 1 2 ditetradec 7 enoyl sn glycerol 3 phosphate => PPi + H plus + CDP 1 2 ditetradec 7 enoylglycerol | cytosol_0 | - | - | -
AS40_Kbase.sbml_R_rxn10222_c0: isotetradecanoyl phosphatidate cytidylyltransferase | CTP + 1 2 diisotetradecanoyl sn glycerol 3 phosphate => PPi + H plus + CDP 1 2 diisotetradecanoylglycerol | cytosol_0 | - | - | -
AS40_Kbase.sbml_R_rxn08311_c0: CDP diacylglycerol synthetase n C18 0 | CTP + 1 2 dioctadecanoyl sn glycerol 3 phosphate => PPi + H plus + CDP 1 2 dioctadecanoylglycerol | cytosol_0 | - | - | -
AS40_Kbase.sbml_R_rxn09113_c0: Phosphatidylglycerol synthase n C18 0 | Glycerol 3 phosphate + CDP 1 2 dioctadecanoylglycerol => CMP + Phosphatidylglycerophosphate dioctadecanoyl | cytosol_0 | - | - | -
AS40_Kbase.sbml_R_rxn09106_c0: phosphatidylglycerol phosphate phosphatase periplasm n C18 0 | H2O + Phosphatidylglycerophosphate dioctadecanoyl => H plus + Phosphate + Phosphatidylglycerol dioctadecanoyl | cytosol_0 | - | - | -
AS40_Kbase.sbml_R_rxn10336_c0: stearoyl cardiolipin synthase | 2 Phosphatidylglycerol dioctadecanoyl => Glycerol + Stearoylcardiolipin B subtilis | cytosol_0 | - | - | -
AS40_Kbase.sbml_R_rxn08306_c0: CDP diacylglycerol synthetase n C12 0 | CTP + 1 2 didodecanoyl sn glycerol 3 phosphate => PPi + H plus + CDP 1 2 didodecanoylglycerol | cytosol_0 | - | - | -
AS40_Kbase.sbml_R_rxn08310_c0: CDP diacylglycerol synthetase n C16 1 | CTP + 1 2 dihexadec 9 enoyl sn glycerol 3 phosphate => PPi + H plus + CDP 1 2 dihexadec 9 enoylglycerol | cytosol_0 | - | - | -
AS40_Kbase.sbml_R_rxn10224_c0: anteisopentadecanoyl phosphatidate cytidylyltransferase | CTP + 1 2 dianteisopentadecanoyl sn glycerol 3 phosphate => PPi + H plus + CDP 1 2 dianteisopentadecanoylglycerol | cytosol_0 | - | - | -
AS40_Kbase.sbml_R_rxn10221_c0: anteisoheptadecanoyl phosphatidate cytidylyltransferase | CTP + 1 2 dianteisoheptadecanoyl sn glycerol 3 phosphate => PPi + H plus + CDP 1 2 dianteisoheptadecanoylglycerol | cytosol_0 | - | - | -
AS40_Kbase.sbml_R_rxn08312_c0: CDP diacylglycerol synthetase n C18 1 | CTP + 1 2 dioctadec 11 enoyl sn glycerol 3 phosphate => PPi + H plus + CDP 1 2 dioctadec 11 enoylglycerol | cytosol_0 | - | - | -
AS40_Kbase.sbml_R_rxn08309_c0: CDP diacylglycerol synthetase n C16 0 | CTP + 1 2 dihexadecanoyl sn glycerol 3 phosphate => PPi + H plus + CDP 1 2 dihexadecanoylglycerol | cytosol_0 | - | - | -
AS40_Kbase.sbml_R_rxn10223_c0: isopentadecanoyl phosphatidate cytidylyltransferase | CTP + 1 2 diisopentadecanoyl sn glycerol 3 phosphate => PPi + H plus + CDP 1 2 diisopentadecanoylglycerol | cytosol_0 | - | - | -
AS40_Kbase.sbml_R_rxn00409_c0: ATP CDP phosphotransferase | ATP + CDP <=> ADP + CTP | cytosol_0 | - | - | -
AS40_Kbase.sbml_R_rxn10220_c0: isoheptadecanoyl phosphatidate cytidylyltransferase | CTP + 1 2 diisoheptadecanoyl sn glycerol 3 phosphate => PPi + H plus + CDP 1 2 diisoheptadecanoylglycerol | cytosol_0 | - | - | -
AS40_Kbase.sbml_R_rxn08307_c0: CDP diacylglycerol synthetase n C14 0 | CTP + 1 2 ditetradecanoyl sn glycerol 3 phosphate => PPi + H plus + CDP 1 2 ditetradecanoylglycerol | cytosol_0 | - | - | -
AS40_Kbase.sbml_R_rxn00367_c0: CTP diphosphohydrolase diphosphate forming | H2O + CTP => PPi + 2 H plus + CMP | cytosol_0 | - | - | -
AS40_Kbase.sbml_R_rxn00189_c0: L Glutamine amidohydrolase | H2O + L Glutamine => L Glutamate + NH3 | cytosol_0 | - | - | -
AS40_Kbase.sbml_R_rxn00414_c0: hydrogen carbonate L glutamine amido ligase ADP forming carbamate phosphorylating | 2 ATP + H2O + H2CO3 + L Glutamine => 2 H plus + 2 ADP + Phosphate + L Glutamate + Carbamoylphosphate | cytosol_0 | - | - | -
AS40_Kbase.sbml_R_rxn03841_c0: 4 amino 4 deoxychorismate pyruvate lyase | ADC => ABEE + H plus + Pyruvate | cytosol_0 | - | - | -
AS40_Kbase.sbml_R_rxn02201_c0: 2 amino 4 hydroxy 6 hydroxymethyl 7 8 dihydropteridine diphosphate 4 aminobenzoate 2 amino 4 hydroxydihydropteridine 6 methenyltransferase | ABEE + 2 Amino 4 hydroxy 6 hydroxymethyl 7 8 dihydropteridinediphosphate => PPi + H plus + Dihydropteroate | cytosol_0 | - | - | -
AS40_Kbase.sbml_R_rxn02200_c0: 2 amino 4 hydroxy 6 hydroxymethyl 7 8 dihydropteridine 4 aminobenzoate 2 amino 4 hydroxydihydropteridine 6 methenyltransferase | ABEE + 6 hydroxymethyl dihydropterin <=> Dihydropteroate + H2O | cytosol_0 | - | - | -
AS40_Kbase.sbml_R_rxn01827_c0: 4 Hydroxyphenylpyruvate oxygen oxidoreductase hydroxylating decarboxylating | O2 + p hydroxyphenylpyruvate => CO2 + Homogentisate | cytosol_0 | - | - | -
AS40_Kbase.sbml_R_rxn01825_c0: Homogentisate oxygen 1 2 oxidoreductase decyclizing | O2 + Homogentisate => H plus + 4 Maleylacetoacetate | cytosol_0 | - | - | -
AS40_Kbase.sbml_R_rxn00552_c0: D glucosamine 6 phosphate aminohydrolase ketol isomerizing | H2O + D Glucosamine phosphate => D fructose 6 phosphate + NH3 | cytosol_0 | - | - | -
AS40_Kbase.sbml_R_rxn01485_c0: D Glucosamine 1 phosphate 1 6 phosphomutase | D Glucosamine1 phosphate <=> D Glucosamine phosphate | cytosol_0 | - | - | -
AS40_Kbase.sbml_R_rxn12645_c0: methionyl aminopeptidase | H2O + gly asn L <=> Glycine + L Asparagine | cytosol_0 | - | - | -
AS40_Kbase.sbml_R_rxn00342_c0: L Asparagine amidohydrolase | H2O + L Asparagine => L Aspartate + NH3 | cytosol_0 | - | - | -
AS40_Kbase.sbml_R_rxn12512_c0: 4 Phosphopantothenate L cysteine ligase | ATP + L Cysteine + 4 phosphopantothenate => PPi + 2 H plus + AMP + R 4 Phosphopantothenoyl L cysteine | cytosol_0 | - | - | -
AS40_Kbase.sbml_R_rxn17731_c0: biotin synthase | L Cysteine + 2 S Adenosyl L methionine + Dethiobiotin => L Alanine + 2 L Methionine + 2 5 Deoxyadenosine + BIOT | cytosol_0 | - | - | -
AS40_Kbase.sbml_R_rxn00792_c0: biotin CoA ligase AMP forming | ATP + BIOT => PPi + Biotinyl 5 AMP | cytosol_0 | - | - | -
AS40_Kbase.sbml_R_rxn01520_c0: 5 10 Methylenetetrahydrofolate dUMP C methyltransferase | 5 10 Methylenetetrahydrofolate + dUMP => dTMP + Dihydrofolate | cytosol_0 | - | - | -
AS40_Kbase.sbml_R_rxn01256_c0: Chorismate pyruvatemutase | Chorismate => Prephenate | cytosol_0 | - | - | -
AS40_Kbase.sbml_R_rxn01268_c0: Prephenate NAD plus oxidoreductasedecarboxylating | NAD + Prephenate => NADH + CO2 + p hydroxyphenylpyruvate | cytosol_0 | - | - | -
AS40_Kbase.sbml_R_rxn01269_c0: Prephenate NADP plus oxidoreductasedecarboxylating | NADP + Prephenate => CO2 + NADPH + p hydroxyphenylpyruvate | cytosol_0 | - | - | -
AS40_Kbase.sbml_R_rxn00726_c0: chorismate pyruvate lyase amino accepting anthranilate forming | NH3 + Chorismate => H plus + H2O + Pyruvate + Anthranilate | cytosol_0 | - | - | -
AS40_Kbase.sbml_R_rxn00791_c0: N 5 Phospho D ribosylanthranilate pyrophosphate phosphoribosyl transferase | PRPP + Anthranilate => PPi + H plus + N 5 phosphoribosyl anthranilate | cytosol_0 | - | - | -
AS40_Kbase.sbml_R_rxn01258_c0: chorismate hydroxymutase | Chorismate <=> Isochorismate | cytosol_0 | - | - | -
AS40_Kbase.sbml_R_rxn00966_c0: chorismate pyruvate lyase 4 hydroxybenzoate forming | Chorismate => Pyruvate + 4 Hydroxybenzoate | cytosol_0 | - | - | -
AS40_Kbase.sbml_R_rxn08300_c0: diacylglycerol kinase n C18 1 | ATP + 1 2 Diacyl sn glycerol dioctadec 11 enoyl <=> ADP + 1 2 dioctadec 11 enoyl sn glycerol 3 phosphate | cytosol_0 | - | - | -
AS40_Kbase.sbml_R_rxn03236_c0: 4a hydroxytetrahydrobiopterin hydro lyase | 4a Hydroxytetrahydrobiopterin <=> H2O + Dihydrobiopterin | cytosol_0 | - | - | -
AS40_Kbase.sbml_R_rxn01314_c0: 5 6 7 8 tetrahydrobiopterin NADP plus oxidoreductase | NADP + Tetrahydrobiopterin => H plus + NADPH + Dihydrobiopterin | cytosol_0 | - | - | -
AS40_Kbase.sbml_R_rxn04989_c0: L phenylalanine tetrahydrobiopterin oxygen oxidoreductase4 hydroxylating | O2 + L Phenylalanine + Tetrahydrobiopterin => L Tyrosine + 4a Hydroxytetrahydrobiopterin | cytosol_0 | - | - | -
AS40_Kbase.sbml_R_rxn01669_c0: Nicotinamide D ribonucleotide amidohydrolase | H2O + Nicotinamide ribonucleotide <=> NH3 + Nicotinate ribonucleotide | cytosol_0 | - | - | -
AS40_Kbase.sbml_R_rxn02155_c0: ATP nicotinamide nucleotide adenylyltransferase | ATP + Nicotinate ribonucleotide <=> PPi + Deamido NAD | cytosol_0 | - | - | -
AS40_Kbase.sbml_R_rxn00138_c0: deamido NAD plus ammonia ligase AMP forming | ATP + NH3 + Deamido NAD => PPi + 2 H plus + AMP + NAD | cytosol_0 | - | - | -
AS40_Kbase.sbml_R_rxn01265_c0: Nicotinate D ribonucleotide diphosphate phosphoribosyltransferase | PPi + Nicotinate ribonucleotide <=> PRPP + Niacin | cytosol_0 | - | - | -
AS40_Kbase.sbml_R_rxn00789_c0: 1 5 phospho D ribosyl ATP diphosphate phospho alpha D ribosyl transferase | PRPP + ATP => PPi + H plus + Phosphoribosyl ATP | cytosol_0 | - | - | -
AS40_Kbase.sbml_R_rxn02834_c0: Phosphoribosyl ATP pyrophosphohydrolase | H2O + Phosphoribosyl ATP => PPi + 2 H plus + Phosphoribosyl AMP | cytosol_0 | - | - | -
AS40_Kbase.sbml_R_rxn02835_c0: 1 5 phospho D ribosyl AMP 1 6 hydrolase | H2O + Phosphoribosyl AMP <=> phosphoribosylformiminoaicar phosphate | cytosol_0 | - | - | -
AS40_Kbase.sbml_R_rxn01362_c0: Orotidine 5 phosphate diphosphate phospho alpha D ribosyl transferase | PRPP + Orotate => PPi + H plus + Orotidylic acid | cytosol_0 | - | - | -
AS40_Kbase.sbml_R_rxn08981_c0: nicotinic acid mononucleotide pyrophosphorylase | PRPP + ATP + H2O + Niacin => PPi + H plus + ADP + Phosphate + Nicotinate ribonucleotide | cytosol_0 | - | - | -
AS40_Kbase.sbml_R_rxn02897_c0: Nicotinate nucleotide dimethylbenzimidazole phospho D ribosyltransferase | Nicotinate ribonucleotide + Dimethylbenzimidazole => H plus + Niacin + alpha Ribazole 5 phosphate | cytosol_0 | - | - | -
AS40_Kbase.sbml_R_rxn03150_c0: R04594 | H2O + alpha Ribazole 5 phosphate => Phosphate + alpha Ribazole | cytosol_0 | - | - | -
AS40_Kbase.sbml_R_rxn03538_c0: R05223 | Adenosylcobinamide GDP + alpha Ribazole => H plus + GMP + Calomide | cytosol_0 | - | - | -
AS40_Kbase.sbml_R_rxn00913_c0: Guanosine 5 monophosphate phosphohydrolase | H2O + GMP => Phosphate + Guanosine | cytosol_0 | - | - | -
AS40_Kbase.sbml_R_rxn00914_c0: ATP guanosine 5 phosphotransferase | ATP + Guanosine => H plus + ADP + GMP | cytosol_0 | - | - | -
AS40_Kbase.sbml_R_rxn00737_c0: L threonine ammonia lyase 2 oxobutanoate forming | L Threonine => NH3 + 2 Oxobutyrate | cytosol_0 | - | - | -
AS40_Kbase.sbml_R_rxn00735_c0: 2R 3S 3 methylmalate NAD plus oxidoreductase | NADH + CO2 + 2 Oxobutyrate <=> NAD + D erythro 3 Methylmalate | cytosol_0 | - | - | -
AS40_Kbase.sbml_R_rxn01351_c0: 2 Deoxyguanosine 5 triphosphate diphosphohydrolase | H2O + dGTP => PPi + 2 H plus + dGMP | cytosol_0 | - | - | -
AS40_Kbase.sbml_R_rxn01445_c0: 2 Deoxyguanosine 5 monophosphate phosphohydrolase | H2O + dGMP => Phosphate + Deoxyguanosine | cytosol_0 | - | - | -
AS40_Kbase.sbml_R_rxn01444_c0: ATP deoxyguanosine 5 phosphotransferase | ATP + Deoxyguanosine => H plus + ADP + dGMP | cytosol_0 | - | - | -
AS40_Kbase.sbml_R_rxn05256_c0: AMP sulfite thioredoxin disulfide oxidoreductaseadenosine 5 phosphosulfate forming | APS + trdrd => H plus + AMP + Sulfite + trdox | cytosol_0 | - | - | -
AS40_Kbase.sbml_R_rxn07438_c0: peptide methionine thioredoxin disulfide S oxidoreductase | H2O + trdox + Peptide L methionine <=> trdrd + Peptide L methionine R S oxide | cytosol_0 | - | - | -
AS40_Kbase.sbml_R_rxn05231_c0: 2 Deoxyadenosine 5 diphosphate oxidized thioredoxin 2 oxidoreductase | ADP + trdrd => H2O + dADP + trdox | cytosol_0 | - | - | -
AS40_Kbase.sbml_R_rxn05239_c0: adenosine 3 5 bisphosphate sulfite oxidized thioredoxin oxidoreductase 3 phosphoadenosine 5 phosphosulfate forming | trdrd + 3 phosphoadenylylsulfate => H plus + Sulfite + trdox + Adenosine 3 5 bisphosphate | cytosol_0 | - | - | -
AS40_Kbase.sbml_R_rxn00137_c0: Adenosine 3 5 bisphosphate 3 phosphohydrolase | H2O + Adenosine 3 5 bisphosphate => AMP + Phosphate | cytosol_0 | - | - | -
AS40_Kbase.sbml_R_rxn05233_c0: 2 Deoxyguanosine 5 diphosphate oxidized thioredoxin 2 oxidoreductase | GDP + trdrd => H2O + trdox + dGDP | cytosol_0 | - | - | -
AS40_Kbase.sbml_R_rxn09296_c0: hydrogen peroxide reductase thioredoxin | H2O2 + trdrd => 2 H2O + trdox | cytosol_0 | - | - | -
AS40_Kbase.sbml_R_rxn06075_c0: 2 Deoxyuridine 5 diphosphate oxidized thioredoxin 2 oxidoreductase | UDP + trdrd => H2O + trdox + dUDP | cytosol_0 | - | - | -
AS40_Kbase.sbml_R_rxn01678_c0: ATP dUDP phosphotransferase | ATP + dUDP <=> ADP + dUTP | cytosol_0 | - | - | -
AS40_Kbase.sbml_R_rxn01519_c0: dUTP nucleotidohydrolase | H2O + dUTP => PPi + 2 H plus + dUMP | cytosol_0 | - | - | -
AS40_Kbase.sbml_R_rxn05289_c0: NADPH oxidized thioredoxin oxidoreductase | NADP + trdrd => H plus + NADPH + trdox | cytosol_0 | - | - | -
AS40_Kbase.sbml_R_rxn06723_c0: 3R 3 hydroxymyristoyl acyl carrier protein UDP 3 O 3R 3 hydroxymyristoyl alpha D glucosamine N acetyltransferase | UDP 3 O beta hydroxymyristoyl D glucosamine + HMA => ACP + UDP 2 3 bis3 hydroxytetradecanoylglucosamine | cytosol_0 | - | - | -
AS40_Kbase.sbml_R_rxn03159_c0: UDP 2 3 bis3 hydroxytetradecanoylglucosamine 2 3 bis 3 hydroxytetradecanoyl alpha D glucosaminyl 1 phosphate 2 3 bis3 hydroxytetradecanoyl glucosaminyltransferase | UDP 2 3 bis3 hydroxytetradecanoylglucosamine + Lipid X <=> UDP + Lipid A disaccharide | cytosol_0 | - | - | -
AS40_Kbase.sbml_R_rxn03181_c0: ATP 2 3 2 3 tetrakis3 hydroxytetradecanoyl D glucosaminyl beta D 1 6 glucosaminyl alpha phosphate 4 O phosphotransferase | ATP + Lipid A disaccharide => H plus + ADP + Lipid IVA | cytosol_0 | - | - | -
AS40_Kbase.sbml_R_rxn03130_c0: UDP 2 3 bis3R 3 hydroxymyristoyl alpha D glucosamine 2 3 bis3R 3 hydroxymyristoyl beta D glucosaminyl 1 phosphate phosphohydrolase | H2O + UDP 2 3 bis3 hydroxytetradecanoylglucosamine => 2 H plus + UMP + Lipid X | cytosol_0 | - | - | -
AS40_Kbase.sbml_R_rxn00649_c0: O3 acetyl L serine hydrogen sulfide 2 amino 2 carboxyethyltransferase | O Acetyl L serine + H2S => L Cysteine + Acetate | cytosol_0 | - | - | -
AS40_Kbase.sbml_R_rxn06865_c0: R05146 | Dodecanoyl ACP + kdo2 lipid iva => ACP + Lauroyl KDO2 lipid IVA | cytosol_0 | - | - | -
AS40_Kbase.sbml_R_rxn01974_c0: LL 2 6 Diaminoheptanedioate 2 epimerase | LL 2 6 Diaminopimelate <=> meso 2 6 Diaminopimelate | cytosol_0 | - | - | -
AS40_Kbase.sbml_R_rxn06586_c0: 3 methylbutanoyl CoA enzyme N6 dihydrolipoyllysine S 3 methylbutanoyltransferase | Dihydrolipoamide + Isovaleryl CoA <=> CoA + S 3 Methylbutanoyl dihydrolipoamide E | cytosol_0 | - | - | -
AS40_Kbase.sbml_R_rxn06335_c0: S 2 methylbutanoyl CoA enzyme N6 dihydrolipoyllysine S 2 methylbutanoyltransferase | Dihydrolipoamide + 2 Methylbutyryl CoA <=> CoA + S 2 Methylbutanoyl dihydrolipoamide E | cytosol_0 | - | - | -
AS40_Kbase.sbml_R_rxn01925_c0: 2 methylpropanoyl CoA enzyme N6 dihydrolipoyllysine S 2 methylpropanoyltransferase | Dihydrolipoamide + Isobutyryl CoA <=> S 2 Methylpropionyl dihydrolipoamide + CoA | cytosol_0 | - | - | -
AS40_Kbase.sbml_R_rxn01871_c0: acetyl CoA enzyme N6 dihydrolipoyllysine S acetyltransferase | CoA + S Acetyldihydrolipoamide => Acetyl CoA + Dihydrolipoamide | cytosol_0 | - | - | -
AS40_Kbase.sbml_R_rxn01476_c0: 6 Phospho D glucono 1 5 lactone lactonohydrolase | H2O + 6 phospho D glucono 1 5 lactone => H plus + 6 Phospho D gluconate | cytosol_0 | - | - | -
AS40_Kbase.sbml_R_rxn01115_c0: 6 phospho D gluconate NADP plus 2 oxidoreductase decarboxylating | NADP + 6 Phospho D gluconate => CO2 + NADPH + D Ribulose5 phosphate | cytosol_0 | - | - | -
AS40_Kbase.sbml_R_rxn11040_c0: RXN 3341c | NAD + 6 Phospho D gluconate => NADH + CO2 + D Ribulose5 phosphate | cytosol_0 | - | - | -
AS40_Kbase.sbml_R_rxn00161_c0: S Malate NADP plus oxidoreductaseoxaloacetate decarboxylating | NADP + L Malate => CO2 + NADPH + Pyruvate | cytosol_0 | - | - | -
AS40_Kbase.sbml_R_rxn01343_c0: ATP Sedoheptulose 7 phosphate 1 phosphotransferase | ATP + Sedoheptulose7 phosphate => H plus + ADP + Sedoheptulose 1 7 bisphosphate | cytosol_0 | - | - | -
AS40_Kbase.sbml_R_rxn05250_c0: FACOAL160ISO | CoA + ATP + fa6 => PPi + AMP + fa6coa | cytosol_0 | - | - | -
AS40_Kbase.sbml_R_rxn00642_c0: GDP mannose 4 6 hydro lyase GDP 4 dehydro 6 deoxy D mannose forming | GDP mannose => H2O + GDP 4 dehydro D rhamnose | cytosol_0 | - | - | -
AS40_Kbase.sbml_R_rxn00107_c0: ATP 2 deoxy 5 hydroxymethylcytidine 5 diphosphate phosphotransferase | ATP + 2 Deoxy 5 hydroxymethylcytidine 5 diphosphate => ADP + 2 Deoxy 5 hydroxymethylcytidine 5 triphosphate | cytosol_0 | - | - | -
AS40_Kbase.sbml_R_rxn00509_c0: Succinate semialdehyde NADP plus oxidoreductase | NADP + H2O + 4 Oxobutanoate => 2 H plus + NADPH + Succinate | cytosol_0 | - | - | -
AS40_Kbase.sbml_R_rxn05334_c0: 3R 3 Hydroxybutanoyl acyl carrier protein hydro lyase | R 3 Hydroxyoctanoyl acyl carrier protein <=> H2O + 2E Octenoyl acp | cytosol_0 | - | - | -
AS40_Kbase.sbml_R_rxn00816_c0: Lactose galactohydrolase | H2O + LACT <=> D Glucose + Galactose | cytosol_0 | - | - | -
AS40_Kbase.sbml_R_rxn08934_c0: Maltodextrin glucosidase maltopentaose | H2O + Maltopentaose <=> D Glucose + Maltotetraose | cytosol_0 | - | - | -
AS40_Kbase.sbml_R_rxn01966_c0: alpha alpha Trehalose orthophosphate beta D glucosyltransferase | Phosphate + TRHL <=> D Glucose + beta D Glucose 1 phosphate | cytosol_0 | - | - | -
AS40_Kbase.sbml_R_rxn01132_c0: Maltose phosphate 1 beta D glucosyltransferase | Maltose + Phosphate <=> D Glucose + beta D Glucose 1 phosphate | cytosol_0 | - | - | -
AS40_Kbase.sbml_R_rxn05746_c0: Maltodextrin glucosidase maltotriose | H2O + Amylotriose <=> Maltose + D Glucose | cytosol_0 | - | - | -
AS40_Kbase.sbml_R_rxn08935_c0: Maltodextrin glucosidase maltohexaose | H2O + Maltohexaose <=> D Glucose + Maltopentaose | cytosol_0 | - | - | -
AS40_Kbase.sbml_R_rxn00223_c0: D glucose aldose ketose isomerase | D Glucose <=> D Fructose | cytosol_0 | - | - | -
AS40_Kbase.sbml_R_rxn00547_c0: ATP D fructose 6 phosphotransferase | ATP + D Fructose => H plus + ADP + D fructose 6 phosphate | cytosol_0 | - | - | -
AS40_Kbase.sbml_R_rxn01171_c0: D glucose 1 epimerase | D Glucose <=> beta D Glucose | cytosol_0 | - | - | -
AS40_Kbase.sbml_R_rxn00022_c0: maltose glucohydrolase | H2O + Maltose => 2 D Glucose | cytosol_0 | - | - | -
AS40_Kbase.sbml_R_rxn01967_c0: beta D Glucose 1 phosphate 1 6 phosphomutase | beta D Glucose 1 phosphate <=> beta D Glucose 6 phosphate | cytosol_0 | - | - | -